miBC2022_Pumilibacter_muris_CLA_AA_M08-draft (thh32/MiMiC2): starch degradation I
Organism: an organism or community that the file does not name
5 reactions and 4 genes.

1. sucrose glucohydrolase, EC 3.2.1.26, 3.2.1.48
   H2O + Sucrose -> D-Glucose + D-Fructose  (cytosol)
   Genes: NODE_4_length_220726_cov_371.739609_33743_31476 or NODE_4_length_220726_cov_371.739609_31453_29432 or NODE_4_length_220726_cov_371.739609_29249_27111
   KEGG R00801, R06087; MetaNetX MNXR104638

2. alpha or beta glcosidase (acting on maltotridecaose), EC 3.2.1.1
   Maltotridecaose-e0 + 6 H2O -> D-Glucose + 6 Maltose  (extracellular space)
   Genes: NODE_3_length_264418_cov_367.729160_167219_168595

3. alpha or beta glcosidase (acting on maltooctaose), EC 3.2.1.1
   3 H2O + Maltooctaose-e0 -> 4 Maltose  (extracellular space)
   Genes: NODE_3_length_264418_cov_367.729160_167219_168595

4. alpha or beta glcosidase (acting on maltohexose), EC 3.2.1.1
   2 H2O + Maltohexaose-e0 -> 3 Maltose  (extracellular space)
   Genes: NODE_3_length_264418_cov_367.729160_167219_168595

5. alpha or beta glcosidase (acting on maltoundecaose), EC 3.2.1.1
   5 H2O + Maltoundecaose-e0 -> D-Glucose + 5 Maltose  (extracellular space)
   Genes: NODE_3_length_264418_cov_367.729160_167219_168595